Pathway: Fatty acid metabolism - Saccharothrix sp. 6-C
KEGG pathway sacx01212
Organism: Saccharothrix sp. 6-C (Prokaryotes > Bacteria > Actinomycetota > Saccharothrix)
Genes are placed on KEGG's reference pathway by orthology. The organism may not use every step.
Only part of this genome's gene assignments is listed here.
Class: Pathway map

Reactions:
* 3-Oxohexanoyl-CoA <=> Butanoyl-CoA + Acetyl-CoA. Acetyl-CoA + Butanoyl-CoA <=> CoA + 3-Oxohexanoyl-CoA (R01177, EC 2.3.1.9). Catalysed by acetyl-CoA C-acetyltransferase: IOD16_27965.
* Acetoacetyl-CoA <=> Acetyl-CoA. 2 Acetyl-CoA <=> CoA + Acetoacetyl-CoA (R00238, EC 2.3.1.9). Catalysed by acetyl-CoA C-acetyltransferase: IOD16_27965.
* Hexadecanoic acid => Palmitoyl-CoA. ATP + Hexadecanoic acid + CoA <=> AMP + Palmitoyl-CoA + Diphosphate (R01280, EC 6.2.1.3). Catalysed by long-chain-fatty-acid---CoA ligase: IOD16_04990.

Modules complete in this genome:
* beta-Oxidation, acyl-CoA synthesis (M00086)
